# Ascorbate and aldarate metabolism - Azospirillum sp. TSA2s
KEGG pathway azp00053
Organism: Azospirillum sp. TSA2s (Prokaryotes > Bacteria > Alphaproteobacteria > Azospirillum)
Projected from a reference pathway through KEGG orthologs, so not all of it need apply to this organism.
Only part of this genome's gene assignments is listed here.
Class: Metabolism > Carbohydrate metabolism

Reactions:
D-Glucuronolactone <=> D-Glucarate. D-Glucuronolactone + NAD+ + 2 H2O <=> D-Glucarate + NADH + H+ (R02957, EC 1.2.1.3). Catalysed by aldehyde dehydrogenase (NAD+): E6C67_10095, E6C67_12115.
D-Glucarate <=> 5-Dehydro-4-deoxy-D-glucarate. D-Glucarate <=> 5-Dehydro-4-deoxy-D-glucarate + H2O (R02752, EC 4.2.1.40). Catalysed by glucarate dehydratase: gudD (E6C67_06950).
5-Dehydro-4-deoxy-D-glucarate <=> 2,5-Dioxopentanoate. 5-Dehydro-4-deoxy-D-glucarate <=> 2,5-Dioxopentanoate + H2O + CO2 (R02279, EC 4.2.1.41). Catalysed by 5-dehydro-4-deoxyglucarate dehydratase: kdgD (E6C67_06965).
2,5-Dioxopentanoate <=> 2-Oxoglutarate. 2,5-Dioxopentanoate + NADP+ + H2O <=> 2-Oxoglutarate + NADPH + H+ (R00264, EC 1.2.1.3). Catalysed by aldehyde dehydrogenase (NAD+): E6C67_10095, E6C67_12115.
D-Glucarate <=> 2-Dehydro-3-deoxy-D-glucarate. D-Glucarate <=> 2-Dehydro-3-deoxy-D-glucarate + H2O (R08056, EC 4.2.1.40). Catalysed by glucarate dehydratase: gudD.
D-Galactarate <=> 5-Dehydro-4-deoxy-D-glucarate. D-Galactarate <=> 5-Dehydro-4-deoxy-D-glucarate + H2O (R05608, EC 4.2.1.42). Catalysed by galactarate dehydratase: garD (E6C67_06940).
